One subsystem of MegaModel for ASV04297 from 2 GCFs (ModelSEED/ProjectNotebooks), a genome-scale metabolic model of an organism or community that the file does not name: 4 reactions and 3 genes.
The model file names no subsystems; reactions are grouped by the subsystem or pathway that their identifiers have in BiGG, VMH, KEGG or MetaCyc, so a group may be only a fragment of its pathway.

1. glutamine synthetase (uaaAgld), EC 6.3.1.2
   Undecaprenyl-diphospho-N-acetylmuramoyl-(N-acetylglucosamine)-L-alanyl-D-glutamyl-L-lysyl-D-alanyl-D-alanine + ATP + Ammonium → Undecaprenyl-diphospho-N-acetylmuramoyl-(N-acetylglucosamine)-L-alanyl-D-glutaminyl-L-lysyl-D-alanyl-D-alanine + ADP + H+ + phosphate  (cytosol)
   Genes: AYP72_RS02550
   MetaNetX MNXR83019

2. phospho-N-acetylmuramoyl-pentapeptide-transferase (gamma-glutamate), EC 2.7.8.13
   UDP-N-acetylmuramoyl-L-alanyl-gamma-D-glutamyl-L-lysyl-D-alanyl-D-alanine + Undecaprenyl phosphate → Undecaprenyl-diphospho-N-acetylmuramoyl-L-alanyl-gamma-D-glutamyl-L-lysyl-D-alanyl-D-alanine + UMP  (cytosol)
   Genes: AYP72_RS05845
   MetaNetX MNXR55822

3. UDP-N-acetylglucosamine-N-acetylmuramyl-(pentapeptide)pyrophosphoryl-undecaprenol N-acetylglucosamine transferase, EC 2.4.1.227
   Undecaprenyl-diphospho-N-acetylmuramoyl-L-alanyl-gamma-D-glutamyl-L-lysyl-D-alanyl-D-alanine + UDP-N-acetyl-alpha-D-glucosamine(2-) → H+ + Undecaprenyl-diphospho-N-acetylmuramoyl-(N-acetylglucosamine)-L-alanyl-gamma-D-glutamyl-L-lysyl-D-alanyl-D-alanine + UDP  (cytosol)
   Genes: AYP72_RS05855
   MetaNetX MNXR55984

4. glutamine synthetase (uaaGgla), EC 6.3.1.2
   Undecaprenyl-diphospho-N-acetylmuramoyl-(N-acetylglucosamine)-L-alanyl-gamma-D-glutamyl-L-lysyl-D-alanyl-D-alanine + ATP + Ammonium → Undecaprenyl-diphospho-N-acetylmuramoyl-(N-acetylglucosamine)-L-alanyl-D-isoglutaminyl-L-lysyl-D-alanyl-D-alanine + ADP + H+ + phosphate  (cytosol)
   Genes: AYP72_RS02550
   MetaNetX MNXR83020

Subsystem: Peptidoglycan Metabolism